Btheta_base (Unsaif/metabolic_modelling_advancements): Histidine metabolism
Organism: an organism or community that the file does not name
14 reactions and 13 genes.
The model file names no subsystems; reactions are grouped by the subsystem or pathway that their identifiers have in BiGG, VMH, KEGG or MetaCyc, so a group may be only a fragment of its pathway.

- H2O + N-Formyl-L-glutamate => Formate + L-Glutamate + 2 H+ in the cytosol. N-Formyl-L-glutamate amidohydrolase (EC 3.5.1.68), no gene assigned.
- L-Glutamate + 3-(Imidazol-4-yl)-2-oxopropyl phosphate => 2-Oxoglutarate + L-Histidinol phosphate in the cytosol. Histidinol-phosphate transaminase (EC 2.6.1.9), encoded by NP_809115.1.
- H2O + L-Histidinol phosphate => L-Histidinol + Phosphate in the cytosol. Histidinol-phosphatase (EC 3.1.3.15), encoded by NP_809116.1 or NP_811713.1 or NP_813168.1.
- H2O + L-Histidinol + 2 Nicotinamide adenine dinucleotide => 3 H+ + L-Histidine + 2 Nicotinamide adenine dinucleotide - reduced in the cytosol. Histidinol dehydrogenase (EC 1.1.1.23), encoded by NP_809114.1.
- L-Histidine => Ammonium + Urocanate in the cytosol. Histidase r (EC 4.3.1.3), encoded by NP_811602.1.
- H2O + Urocanate => 4-Imidazolone-5-propanoate in the cytosol. Urocanase (EC 4.2.1.49), encoded by NP_811606.1.
- H2O + 4-Imidazolone-5-propanoate => H+ + N-Formimidoyl-L-glutamate in the cytosol. Imidazolonepropionase (EC 3.5.2.7), encoded by NP_811604.1.
- ATP + Alpha-D-Ribose 5-phosphate <=> AMP + H+ + 5-Phospho-alpha-D-ribose 1-diphosphate in the cytosol. Phosphoribosylpyrophosphate synthetase (EC 2.7.6.1), encoded by NP_809661.1.
- ATP + 5-Phospho-alpha-D-ribose 1-diphosphate => Diphosphate + 1-(5-Phosphoribosyl)-ATP in the cytosol. ATP phosphoribosyltransferase (EC 2.4.2.17), encoded by NP_809113.1.
- H2O + 1-(5-Phosphoribosyl)-ATP => H+ + Diphosphate + 1-(5-Phosphoribosyl)-AMP in the cytosol. Phosphoribosyl-ATP pyrophosphatase (EC 3.6.1.31), encoded by NP_810290.1.
- H2O + 1-(5-Phosphoribosyl)-AMP => 1-(5-Phosphoribosyl)-5-[(5-phosphoribosylamino)methylideneamino]imidazole-4-carboxamide in the cytosol. Phosphoribosyl-AMP cyclohydrolase (EC 3.5.4.19), encoded by NP_810290.1.
- 1-(5-Phosphoribosyl)-5-[(5-phosphoribosylamino)methylideneamino]imidazole-4-carboxamide <=> 5-[(5-phospho-1-deoxyribulos-1-ylamino)methylideneamino]-1-(5-phosphoribosyl)imidazole-4-carboxamide in the cytosol. 1-(5-phosphoribosyl)-5-[(5-phosphoribosylamino)methylideneamino)imidazole-4-carboxamide isomerase (EC 5.3.1.16), encoded by NP_810292.1.
- L-Glutamine + 5-[(5-phospho-1-deoxyribulos-1-ylamino)methylideneamino]-1-(5-phosphoribosyl)imidazole-4-carboxamide => 5-Amino-1-(5-Phospho-D-ribosyl)imidazole-4-carboxamide + D-erythro-1-(Imidazol-4-yl)glycerol 3-phosphate + L-Glutamate + H+ in the cytosol. Imidazole-glycerol-3-phosphate synthase (EC 4.1.3.-), encoded by NP_810291.1.
- D-erythro-1-(Imidazol-4-yl)glycerol 3-phosphate => H2O + 3-(Imidazol-4-yl)-2-oxopropyl phosphate in the cytosol. Imidazoleglycerol-phosphate dehydratase (EC 4.2.1.19), encoded by NP_809116.1.